dimethyl sulfide biosynthesis from methionine in Nostoc punctiforme
Subsystem of Nostoc-punctiforme (paromita98/RECONSTRUCTION-OF-GENOME-SCALE-METABOLIC-MODEL), a genome-scale metabolic model of Nostoc punctiforme. It holds 4 reactions and 1 gene.

- H2O + L-Methionine -> NH3 + MTTL + 2-Oxobutyrate in the cytosol. L-methionine methanethiol-lyase (deaminating;2-oxobutanoate-forming) (EC 4.4.1.11), encoded by NC_010628_1_7942964_7941672.
- H2O + Selenomethionine <-> NH3 + 2-Oxobutyrate + Methaneselenol in the cytosol. Selenomethionine methanethiol-lyase (deaminating) (EC 4.4.1.11), encoded by NC_010628_1_7942964_7941672.
- L-Methionine <-> MTTL + 2-Aminobut-2-enoate in the cytosol. L-methionine methanethiol-lyase (EC 4.4.1.11), encoded by NC_010628_1_7942964_7941672.
- H2O + 2-Aminobut-2-enoate -> NH3 + 2-Oxobutyrate in the cytosol. 2-Aminobut-2-enoate aminohydrolase (spontaneous) (EC 4.4.1.2), encoded by NC_010628_1_7942964_7941672.